A KEGG organism pathway
Organism: Staphylococcus aureus subsp. aureus COL (MRSA) (Prokaryotes > Bacteria > Bacilli > Staphylococcus)
The steps and any description are KEGG's general ones. This genome's genes are matched to them by orthology.

Reactions
Phenylpyruvate <=> L-Phenylalanine. L-Phenylalanine + 2-Oxoglutarate <=> Phenylpyruvate + L-Glutamate (R00694, EC 2.6.1.9). Catalysed by histidinol-phosphate aminotransferase: SACOL2701, hisC (SACOL0784).
D-Phenylalanine <=> Phenylpyruvate. D-Phenylalanine + 2-Oxoglutarate <=> Phenylpyruvate + D-Glutamate (R01582, EC 2.6.1.21). Catalysed by D-alanine transaminase: dat (SACOL1800).

Name of this pathway: Phenylalanine metabolism - Staphylococcus aureus subsp. aureus COL (MRSA)
KEGG pathway sac00360
Class: Metabolism > Amino acid metabolism
